Cardiolipin Biosynthesis CL(a-13:0/i-12:0/i-13:0/i-13:0) (SMP0045389, PW046295)

Organism: Homo sapiens
Category: Disease

Reactions
1. NADH + Dihydroxyacetone phosphate + Hydrogen Ion => NAD + Glycerol 3-phosphate; catalyst: Glycerol-3-phosphate dehydrogenase [NAD(+)], cytoplasmic (GPD1)
2. Anteisotridecanoyl-CoA + Glycerol 3-phosphate => Coenzyme A + LPA(a-13:0/0:0); catalyst: Glycerol-3-phosphate acyltransferase 1, mitochondrial (GPAM)
3. Isododecanoyl-CoA + LPA(a-13:0/0:0) => Coenzyme A + PA(a-13:0/i-12:0); catalyst: 1-acyl-sn-glycerol-3-phosphate acyltransferase epsilon (AGPAT5)
4. PA(a-13:0/i-12:0) + Cytidine triphosphate => CDP-DG(a-13:0/i-12:0) + Pyrophosphate; catalyst: Phosphatidate cytidylyltransferase 2 (CDS2); EC 2.7.7.41
5. CDP-DG(a-13:0/i-12:0) + Glycerol 3-phosphate => Cytidine monophosphate + PGP(a-13:0/i-12:0); catalyst: CDP-diacylglycerol--glycerol-3-phosphate 3-phosphatidyltransferase, mitochondrial (PGS1); EC 2.7.8.5
6. Water + PGP(a-13:0/i-12:0) => PG(a-13:0/i-12:0) + Phosphate; catalyst: Phosphatidylglycerophosphatase and protein-tyrosine phosphatase 1 (PTPMT1)
7. CDP-DG(i-13:0/i-13:0) + PG(a-13:0/i-12:0) => Cytidine monophosphate + CL(a-13:0/i-12:0/i-13:0/i-13:0); catalyst: Cardiolipin synthase (CRLS1)

Linked pathways
Glycolysis via Dihydroxyacetone phosphate

Proteins
Phosphatidate cytidylyltransferase 2 (CDS2, O95674); Cardiolipin synthase (CRLS1, Q9UJA2); CDP-diacylglycerol--glycerol-3-phosphate 3-phosphatidyltransferase, mitochondrial (PGS1, Q32NB8); Glycerol-3-phosphate acyltransferase 1, mitochondrial (GPAM, Q9HCL2); Glycerol-3-phosphate dehydrogenase [NAD(+)], cytoplasmic (GPD1, P21695); Phosphatidylglycerophosphatase and protein-tyrosine phosphatase 1 (PTPMT1, Q8WUK0); 1-acyl-sn-glycerol-3-phosphate acyltransferase epsilon (AGPAT5, Q9NUQ2)

Metabolites
Anteisotridecanoyl-CoA; CDP-DG(a-13:0/i-12:0); CDP-DG(i-13:0/i-13:0); CL(a-13:0/i-12:0/i-13:0/i-13:0); Coenzyme A; Cytidine monophosphate; Cytidine triphosphate; Dihydroxyacetone phosphate; Glycerol 3-phosphate; Hydrogen Ion; Isododecanoyl-CoA; LPA(a-13:0/0:0); NAD; NADH; PA(a-13:0/i-12:0); PG(a-13:0/i-12:0); PGP(a-13:0/i-12:0); Phosphate; Pyrophosphate; Water

Summary
Cardiolipin (CL) is an important component of the inner mitochondrial membrane where it constitutes about 20% of the total lipid composition. It is essential for the optimal function of numerous enzymes that are involved in mitochondrial energy metabolism. (Wikipedia) Cardiolipin biosynthesis occurs mainly in the mitochondria, but there also exists an alternative synthesis route for CDP-diacylglycerol that takes place in the endoplasmic reticulum. This second route may supplement this pathway. All membrane-localized enzymes are coloured dark green in the image. First, dihydroxyacetone phosphate (or glycerone phosphate) from glycolysis is used by the cytosolic enzyme glycerol-3-phosphate dehydrogenase [NAD(+)] to synthesize sn-glycerol 3-phosphate. Second, the mitochondrial outer membrane enzyme glycerol-3-phosphate acyltransferase esterifies an acyl-group to the sn-1 position of sn-glycerol 3-phosphate to form 1-acyl-sn-glycerol 3-phosphate (lysophosphatidic acid or LPA). Third, the enzyme 1-acyl-sn-glycerol-3-phosphate acyltransferase converts LPA into phosphatidic acid (PA or 1,2-diacyl-sn-glycerol 3-phosphate) by esterifying an acyl-group to the sn-2 position of the glycerol backbone. PA is then transferred to the inner mitochondrial membrane to continue cardiolipin synthesis. Fourth, magnesium-dependent phosphatidate cytidylyltransferase catalyzes the conversion of PA into CDP-diacylglycerol. Fifth, CDP-diacylglycerol--glycerol-3-phosphate 3-phosphatidyltransferase synthesizes phosphatidylglycerophosphate (PGP). Sixth, phosphatidylglycerophosphatase and protein-tyrosine phosphatase dephosphorylates PGP to form phosphatidylglycerol (PG). Last, cardiolipin synthase catalyzes the synthesis of cardiolipin by transferring a phosphatidyl group from a second CDP-diacylglycerol to PG. It requires a divalent metal cation cofactor. Newly synthesized cardiolipins undergo remodeling, a process carried out by the enzyme tafazzin. A mutated tafazzin gene disrupts this post-synthetic remodeling and causes Barth syndrome (BTHS), an X-linked human disease (PMID: 16973164). BTHS patients seem to lack acyl specificity and consequently, many potential cardiolipin species can exist (PMID: 16226238).

References
PMID 16678169, PMID 21173190, PMID 22409430, PMID 18238778, PMID 16460752, PMID 24549054, PMID 7772607, PMID 14702039, PMID 17974005